One subsystem of Vibrio-natriegens-CCUG16371-LB (27410/27410-2020-group-project-group-7_vibrio-natriegens), a genome-scale metabolic model of Vibrio natriegens: 4 reactions and 2 genes.
The model file names no subsystems; reactions are grouped by the subsystem or pathway that their identifiers have in BiGG, VMH, KEGG or MetaCyc, so a group may be only a fragment of its pathway.

1. Alpha-glucuronidase, de-branching xylan
   H2O + Xylan (4 backbone units, 1 glcur side chain) <-> D-Glucuronate + Xylotetraose  (cytosol)

2. Exo-xylosidase
   3 H2O + Xylotetraose <-> 4 D-Xylose  (cytosol)
   Genes: WP_065302331.1 or WP_065303876.1

3. Exo-xylosidase
   2 H2O + Xylotriose <-> 3 D-Xylose  (cytosol)
   Genes: WP_065302331.1 or WP_065303876.1

4. Exo-xylosidase
   H2O + Xylobiose <-> 2 D-Xylose  (cytosol)
   Genes: WP_065302331.1 or WP_065303876.1

Genes: WP_065302331.1, WP_065303876.1

Subsystem: Xylan Metabolism